One subsystem of Generated by homology with MetaCyc database (JunGeng/Microbiota-D3), a genome-scale metabolic model of Roseburia intestinalis: 3 reactions and 4 genes.

- ATP + beta-D-fructofuranose → ADP + beta-D-fructofuranose 6-phosphate + H+ in the system. fructokinase;ATP:D-fructose 6-phosphotransferase;manno(fructo)kinase (EC 2.7.1.4), encoded by WP_006856630.1.
- D-glucose-6-phosphate ⇌ beta-D-fructofuranose 6-phosphate in the system. phosphohexose isomerase;phosphoglucose isomerase;glucose-6-phosphate isomerase;Glucose-6-phosphate isomerase;glucose 6-phosphate isomerase (EC 5.3.1.9), encoded by WP_044999084.1.
- alpha-D-glucopyranose 1-phosphate ⇌ D-glucose-6-phosphate in the system. phosphoglucomutase;alpha-phosphoglucomutase (EC 5.4.2.2), encoded by WP_006855610.1 or WP_006856308.1.

Genes: WP_006856630.1, WP_006855610.1, WP_006856308.1, WP_044999084.1

Subsystem: sucrose degradation II (sucrose synthase)